Exchange and demand reactions in an organism or community that the file does not name
Subsystem of E. coli iJR904 (bioasp/meneco-pp), a genome-scale metabolic model of an organism or community that the file does not name. It holds 6 reactions.

Boundary reactions, extraorganism, both ways: 3-(3-hydroxy-phenyl)propionate; Dihydroxyacetone; glc-D; D-Glyceraldehyde; Maltopentaose; Maltotetraose.